Pathway: Metabolic pathways - Kutzneria albida (part 2 of 11)
KEGG pathway kal01100
Organism: Kutzneria albida (Prokaryotes > Bacteria > Actinomycetota > Kutzneria)
Projected from a reference pathway through KEGG orthologs, so not all of it need apply to this organism.

## Valine/isoleucine biosynthesis, pyruvate => valine / 2-oxobutanoate => isoleucine (module M00019, complete in this genome)
6) New starting compound: 2-Oxobutanoate <=> (S)-2-Aceto-2-hydroxybutanoate. Pyruvate + 2-Oxobutanoate <=> (S)-2-Aceto-2-hydroxybutanoate + CO2 (R08648, EC 2.2.1.6). Catalysed by acetolactate synthase I/II/III large subunit: KALB_2767, KALB_7417; acetolactate synthase I/III small subunit: KALB_7416.
7) (S)-2-Aceto-2-hydroxybutanoate <=> (R)-3-Hydroxy-3-methyl-2-oxopentanoate (R05069, EC 1.1.1.86). Catalysed by ketol-acid reductoisomerase: KALB_7415.
8) (R)-3-Hydroxy-3-methyl-2-oxopentanoate => (R)-2,3-Dihydroxy-3-methylpentanoate. (R)-2,3-Dihydroxy-3-methylpentanoate + NADP+ <=> (R)-3-Hydroxy-3-methyl-2-oxopentanoate + NADPH + H+ (R05068, EC 1.1.1.86). Catalysed by ketol-acid reductoisomerase: KALB_7415.
9) (R)-2,3-Dihydroxy-3-methylpentanoate <=> (S)-3-Methyl-2-oxopentanoic acid. (R)-2,3-Dihydroxy-3-methylpentanoate <=> (S)-3-Methyl-2-oxopentanoic acid + H2O (R05070, EC 4.2.1.9). Catalysed by dihydroxy-acid dehydratase: KALB_7419.
10) (S)-3-Methyl-2-oxopentanoic acid <=> L-Isoleucine. L-Isoleucine + 2-Oxoglutarate <=> (S)-3-Methyl-2-oxopentanoic acid + L-Glutamate (R02199, EC 2.6.1.42). Catalysed by branched-chain amino acid aminotransferase: KALB_1950, KALB_4444, KALB_6128.

## De novo purine biosynthesis, PRPP + glutamine => IMP (module M00048, complete in this genome)
1) 5-Phospho-alpha-D-ribose 1-diphosphate + L-Glutamine <=> 5-Phosphoribosylamine. 5-Phosphoribosylamine + Diphosphate + L-Glutamate <=> L-Glutamine + 5-Phospho-alpha-D-ribose 1-diphosphate + H2O (R01072, EC 2.4.2.14). Catalysed by amidophosphoribosyltransferase: KALB_8544.
2) 5-Phosphoribosylamine <=> 5'-Phosphoribosylglycinamide. ATP + 5-Phosphoribosylamine + Glycine <=> ADP + Orthophosphate + 5'-Phosphoribosylglycinamide (R04144, EC 6.3.4.13). Catalysed by phosphoribosylamine---glycine ligase: KALB_8585.
3) 5'-Phosphoribosylglycinamide <=> 5'-Phosphoribosyl-N-formylglycinamide. 10-Formyltetrahydrofolate + 5'-Phosphoribosylglycinamide <=> Tetrahydrofolate + 5'-Phosphoribosyl-N-formylglycinamide (R04325, EC 2.1.2.2). Catalysed by phosphoribosylglycinamide formyltransferase 1: KALB_8103.
4) 5'-Phosphoribosyl-N-formylglycinamide <=> 2-(Formamido)-N1-(5'-phosphoribosyl)acetamidine. ATP + 5'-Phosphoribosyl-N-formylglycinamide + L-Glutamine + H2O <=> ADP + Orthophosphate + 2-(Formamido)-N1-(5'-phosphoribosyl)acetamidine + L-Glutamate (R04463, EC 6.3.5.3). Catalysed by phosphoribosylformylglycinamidine synthase subunit PurS: KALB_8561; phosphoribosylformylglycinamidine synthase subunit PurQ / glutaminase: KALB_8560; phosphoribosylformylglycinamidine synthase subunit PurL: KALB_8559.
5) 2-(Formamido)-N1-(5'-phosphoribosyl)acetamidine <=> Aminoimidazole ribotide. ATP + 2-(Formamido)-N1-(5'-phosphoribosyl)acetamidine <=> ADP + Orthophosphate + Aminoimidazole ribotide (R04208, EC 6.3.3.1). Catalysed by phosphoribosylformylglycinamidine cyclo-ligase: KALB_8543.
6) Aminoimidazole ribotide <=> 5-Carboxyamino-1-(5-phospho-D-ribosyl)imidazole. ATP + Aminoimidazole ribotide + HCO3- <=> ADP + Orthophosphate + 5-Carboxyamino-1-(5-phospho-D-ribosyl)imidazole (R07404, EC 6.3.4.18). Catalysed by 5-(carboxyamino)imidazole ribonucleotide synthase: KALB_7939.
7) 5-Carboxyamino-1-(5-phospho-D-ribosyl)imidazole <=> 1-(5-Phospho-D-ribosyl)-5-amino-4-imidazolecarboxylate (R07405, EC 5.4.99.18). Catalysed by 5-(carboxyamino)imidazole ribonucleotide mutase: KALB_7938.
8) 1-(5-Phospho-D-ribosyl)-5-amino-4-imidazolecarboxylate <=> 1-(5'-Phosphoribosyl)-5-amino-4-(N-succinocarboxamide)-imidazole. ATP + 1-(5-Phospho-D-ribosyl)-5-amino-4-imidazolecarboxylate + L-Aspartate <=> ADP + Orthophosphate + 1-(5'-Phosphoribosyl)-5-amino-4-(N-succinocarboxamide)-imidazole (R04591, EC 6.3.2.6). Catalysed by phosphoribosylaminoimidazole-succinocarboxamide synthase: KALB_8565.
9) 1-(5'-Phosphoribosyl)-5-amino-4-(N-succinocarboxamide)-imidazole <=> 1-(5'-Phosphoribosyl)-5-amino-4-imidazolecarboxamide. 1-(5'-Phosphoribosyl)-5-amino-4-(N-succinocarboxamide)-imidazole <=> Fumarate + 1-(5'-Phosphoribosyl)-5-amino-4-imidazolecarboxamide (R04559, EC 4.3.2.2). Catalysed by adenylosuccinate lyase: KALB_8571.
10) 1-(5'-Phosphoribosyl)-5-amino-4-imidazolecarboxamide <=> 1-(5'-Phosphoribosyl)-5-formamido-4-imidazolecarboxamide. 10-Formyltetrahydrofolate + 1-(5'-Phosphoribosyl)-5-amino-4-imidazolecarboxamide <=> Tetrahydrofolate + 1-(5'-Phosphoribosyl)-5-formamido-4-imidazolecarboxamide (R04560, EC 2.1.2.3). Catalysed by phosphoribosylaminoimidazolecarboxamide formyltransferase / IMP cyclohydrolase: KALB_8102.
11) 1-(5'-Phosphoribosyl)-5-formamido-4-imidazolecarboxamide <=> IMP. IMP + H2O <=> 1-(5'-Phosphoribosyl)-5-formamido-4-imidazolecarboxamide (R01127, EC 3.5.4.10). Catalysed by phosphoribosylaminoimidazolecarboxamide formyltransferase / IMP cyclohydrolase: KALB_8102.

## Glycolysis (Embden-Meyerhof pathway), glucose => pyruvate (module M00001, complete in this genome)
1) alpha-D-Glucose <=> alpha-D-Glucose 6-phosphate. ATP + alpha-D-Glucose <=> ADP + alpha-D-Glucose 6-phosphate (R01786, EC 2.7.1.2). Catalysed by glucokinase: KALB_149, KALB_1990, KALB_8616, KALB_8704. Alternatively: Polyphosphate + alpha-D-Glucose <=> Polyphosphate + alpha-D-Glucose 6-phosphate (R02189, EC 2.7.1.63). Catalysed by polyphosphate glucokinase: KALB_6847.
2) alpha-D-Glucose 6-phosphate <=> D-Fructose 6-phosphate. Reaction R13199 (KALB_2810), as in step 9 of module M00004.
3) D-Fructose 6-phosphate <=> D-Fructose 1,6-bisphosphate. ATP + D-Fructose 6-phosphate <=> ADP + D-Fructose 1,6-bisphosphate (R00756, EC 2.7.1.11). Catalysed by ATP-dependent phosphofructokinase / diphosphate-dependent phosphofructokinase: KALB_1994.
4) D-Fructose 1,6-bisphosphate <=> Glycerone phosphate + D-Glyceraldehyde 3-phosphate (R01068, EC 4.1.2.13). Catalysed by fructose-bisphosphate aldolase, class II: KALB_8605, KALB_8618; fructose-bisphosphate aldolase, class I: KALB_4168.
5) Glycerone phosphate <=> D-Glyceraldehyde 3-phosphate. D-Glyceraldehyde 3-phosphate <=> Glycerone phosphate (R01015, EC 5.3.1.1). Catalysed by triosephosphate isomerase (TIM): KALB_2803.
6) D-Glyceraldehyde 3-phosphate <=> 3-Phospho-D-glyceroyl phosphate. D-Glyceraldehyde 3-phosphate + Orthophosphate + NAD+ <=> 3-Phospho-D-glyceroyl phosphate + NADH + H+ (R01061, EC 1.2.1.12). Catalysed by glyceraldehyde 3-phosphate dehydrogenase (phosphorylating): KALB_2801, KALB_3637.
7) 3-Phospho-D-glyceroyl phosphate <=> 3-Phospho-D-glycerate. ATP + 3-Phospho-D-glycerate <=> ADP + 3-Phospho-D-glyceroyl phosphate (R01512, EC 2.7.2.3). Catalysed by phosphoglycerate kinase: KALB_2802.
8) 3-Phospho-D-glycerate <=> 2-Phospho-D-glycerate. 2-Phospho-D-glycerate <=> 3-Phospho-D-glycerate (R01518, EC 5.4.2.11). Catalysed by 2,3-bisphosphoglycerate-dependent phosphoglycerate mutase: KALB_8376; 2,3-bisphosphoglycerate-dependent phosphoglycerate mutase: KALB_2497.
9) 2-Phospho-D-glycerate <=> Phosphoenolpyruvate. 2-Phospho-D-glycerate <=> Phosphoenolpyruvate + H2O (R00658, EC 4.2.1.11). Catalysed by enolase 1/2/3: KALB_804.
10) Phosphoenolpyruvate <=> Pyruvate. ATP + Pyruvate <=> ADP + Phosphoenolpyruvate (R00200, EC 2.7.1.40). Catalysed by pyruvate kinase: KALB_4183, KALB_7014.

## Histidine biosynthesis, PRPP => histidine (module M00026, complete in this genome)
1) 5-Phospho-alpha-D-ribose 1-diphosphate <=> 1-(5-Phospho-D-ribosyl)-ATP. 1-(5-Phospho-D-ribosyl)-ATP + Diphosphate <=> ATP + 5-Phospho-alpha-D-ribose 1-diphosphate (R01071, EC 2.4.2.17). Catalysed by ATP phosphoribosyltransferase: KALB_3028.
2) 1-(5-Phospho-D-ribosyl)-ATP <=> Phosphoribosyl-AMP. 1-(5-Phospho-D-ribosyl)-ATP + H2O <=> Phosphoribosyl-AMP + Diphosphate (R04035, EC 3.6.1.31). Catalysed by phosphoribosyl-ATP pyrophosphohydrolase: KALB_3027.
3) Phosphoribosyl-AMP <=> 5-(5-Phospho-D-ribosylaminoformimino)-1-(5-phosphoribosyl)-imidazole-4-carboxamide. Phosphoribosyl-AMP + H2O <=> 5-(5-Phospho-D-ribosylaminoformimino)-1-(5-phosphoribosyl)-imidazole-4-carboxamide (R04037, EC 3.5.4.19). Catalysed by phosphoribosyl-AMP cyclohydrolase: KALB_7046.
4) 5-(5-Phospho-D-ribosylaminoformimino)-1-(5-phosphoribosyl)-imidazole-4-carboxamide <=> N-(5'-Phospho-D-1'-ribulosylformimino)-5-amino-1-(5''-phospho-D-ribosyl)-4-imidazolecarboxamide (R04640, EC 5.3.1.16). Catalysed by phosphoribosyl isomerase A: KALB_7052.
5) N-(5'-Phospho-D-1'-ribulosylformimino)-5-amino-1-(5''-phospho-D-ribosyl)-4-imidazolecarboxamide <=> D-erythro-1-(Imidazol-4-yl)glycerol 3-phosphate. N-(5'-Phospho-D-1'-ribulosylformimino)-5-amino-1-(5''-phospho-D-ribosyl)-4-imidazolecarboxamide + L-Glutamine <=> D-erythro-1-(Imidazol-4-yl)glycerol 3-phosphate + 1-(5'-Phosphoribosyl)-5-amino-4-imidazolecarboxamide + L-Glutamate (R04558, EC 4.3.2.10). Catalysed by imidazole glycerol-phosphate synthase subunit HisF: KALB_7048; imidazole glycerol-phosphate synthase subunit HisH: KALB_7053.
6) D-erythro-1-(Imidazol-4-yl)glycerol 3-phosphate <=> 3-(Imidazol-4-yl)-2-oxopropyl phosphate. D-erythro-1-(Imidazol-4-yl)glycerol 3-phosphate <=> 3-(Imidazol-4-yl)-2-oxopropyl phosphate + H2O (R03457, EC 4.2.1.19). Catalysed by imidazoleglycerol-phosphate dehydratase: KALB_7061.
7) 3-(Imidazol-4-yl)-2-oxopropyl phosphate <=> L-Histidinol phosphate. L-Histidinol phosphate + 2-Oxoglutarate <=> 3-(Imidazol-4-yl)-2-oxopropyl phosphate + L-Glutamate (R03243, EC 2.6.1.9). Catalysed by histidinol-phosphate aminotransferase: KALB_1053, KALB_7062, KALB_7253.
8) L-Histidinol phosphate <=> L-Histidinol. L-Histidinol phosphate + H2O <=> L-Histidinol + Orthophosphate (R03013, EC 3.1.3.15). Catalysed by histidinol-phosphatase: KALB_7950.
9) L-Histidinol <=> L-Histidinal. L-Histidinol + NAD+ <=> L-Histidinal + NADH + H+ (R03012, EC 1.1.1.23). Catalysed by histidinol dehydrogenase: KALB_7063.
10) L-Histidinal <=> L-Histidine. L-Histidinal + H2O + NAD+ <=> L-Histidine + NADH + H+ (R01163, EC 1.1.1.23). Catalysed by histidinol dehydrogenase: KALB_7063.

## Lysine biosynthesis, succinyl-DAP pathway, aspartate => lysine (module M00016, complete in this genome)
1) L-Aspartate <=> 4-Phospho-L-aspartate. ATP + L-Aspartate <=> ADP + 4-Phospho-L-aspartate (R00480, EC 2.7.2.4). Catalysed by aspartate kinase: KALB_269, KALB_3667, KALB_438.
2) 4-Phospho-L-aspartate <=> L-Aspartate 4-semialdehyde. L-Aspartate 4-semialdehyde + Orthophosphate + NADP+ <=> 4-Phospho-L-aspartate + NADPH + H+ (R02291, EC 1.2.1.11). Catalysed by aspartate-semialdehyde dehydrogenase: KALB_270.
3) L-Aspartate 4-semialdehyde <=> (2S,4S)-4-Hydroxy-2,3,4,5-tetrahydrodipicolinate. L-Aspartate 4-semialdehyde + Pyruvate <=> (2S,4S)-4-Hydroxy-2,3,4,5-tetrahydrodipicolinate + H2O (R10147, EC 4.3.3.7). Catalysed by 4-hydroxy-tetrahydrodipicolinate synthase: KALB_3527, KALB_6023, KALB_6419, KALB_7179.
4) (2S,4S)-4-Hydroxy-2,3,4,5-tetrahydrodipicolinate <=> 2,3,4,5-Tetrahydrodipicolinate. 2,3,4,5-Tetrahydrodipicolinate + NAD+ + H2O <=> (2S,4S)-4-Hydroxy-2,3,4,5-tetrahydrodipicolinate + NADH + H+ (R04198, EC 1.17.1.8). Catalysed by 4-hydroxy-tetrahydrodipicolinate reductase: KALB_7191. Alternatively: 2,3,4,5-Tetrahydrodipicolinate + NADP+ + H2O <=> (2S,4S)-4-Hydroxy-2,3,4,5-tetrahydrodipicolinate + NADPH + H+ (R04199, EC 1.17.1.8). Catalysed by 4-hydroxy-tetrahydrodipicolinate reductase: KALB_7191.
5) 2,3,4,5-Tetrahydrodipicolinate <=> N-Succinyl-2-L-amino-6-oxoheptanedioate. Succinyl-CoA + 2,3,4,5-Tetrahydrodipicolinate + H2O <=> CoA + N-Succinyl-2-L-amino-6-oxoheptanedioate (R04365, EC 2.3.1.117). Catalysed by 2,3,4,5-tetrahydropyridine-2,6-dicarboxylate N-succinyltransferase: KALB_938.
6) N-Succinyl-2-L-amino-6-oxoheptanedioate <=> N-Succinyl-LL-2,6-diaminoheptanedioate. N-Succinyl-LL-2,6-diaminoheptanedioate + 2-Oxoglutarate <=> N-Succinyl-2-L-amino-6-oxoheptanedioate + L-Glutamate (R04475, EC 2.6.1.17). Catalysed by acetylornithine/N-succinyldiaminopimelate aminotransferase: KALB_6452; N-succinyldiaminopimelate aminotransferase: KALB_8410.
7) N-Succinyl-LL-2,6-diaminoheptanedioate <=> LL-2,6-Diaminoheptanedioate. N-Succinyl-LL-2,6-diaminoheptanedioate + H2O <=> Succinate + LL-2,6-Diaminoheptanedioate (R02734, EC 3.5.1.18). Catalysed by succinyl-diaminopimelate desuccinylase: KALB_5658, KALB_939.
8) LL-2,6-Diaminoheptanedioate <=> meso-2,6-Diaminoheptanedioate (R02735, EC 5.1.1.7). Catalysed by diaminopimelate epimerase: KALB_6664.
9) meso-2,6-Diaminoheptanedioate <=> L-Lysine. meso-2,6-Diaminoheptanedioate <=> L-Lysine + CO2 (R00451, EC 4.1.1.20). Catalysed by diaminopimelate decarboxylase: KALB_1481, KALB_6226, KALB_7630, KALB_8494.

## Methionine biosynthesis, aspartate => homoserine => methionine (module M00017, complete in this genome)
1) L-Aspartate <=> 4-Phospho-L-aspartate. Reaction R00480 (KALB_269, KALB_3667, KALB_438), as in step 1 of module M00016.
2) 4-Phospho-L-aspartate <=> L-Aspartate 4-semialdehyde. Reaction R02291 (KALB_270), as in step 2 of module M00016.
3) L-Aspartate 4-semialdehyde <=> L-Homoserine. L-Homoserine + NAD+ <=> L-Aspartate 4-semialdehyde + NADH + H+ (R01773, EC 1.1.1.3). Catalysed by homoserine dehydrogenase: KALB_7629. Alternatively: L-Homoserine + NADP+ <=> L-Aspartate 4-semialdehyde + NADPH + H+ (R01775, EC 1.1.1.3). Catalysed by homoserine dehydrogenase: KALB_7629.
4) L-Homoserine <=> O-Succinyl-L-homoserine. Succinyl-CoA + L-Homoserine <=> CoA + O-Succinyl-L-homoserine (R01777, EC 2.3.1.46). Catalysed by homoserine O-acetyltransferase/O-succinyltransferase: KALB_7785.
5) O-Succinyl-L-homoserine <=> L-Cystathionine. O-Succinyl-L-homoserine + L-Cysteine <=> L-Cystathionine + Succinate (R03260, EC 2.5.1.48). Catalysed by cystathionine gamma-synthase: KALB_5013, KALB_844.
6) From the product of step 3: L-Homoserine <=> O-Phospho-L-homoserine. ATP + L-Homoserine <=> ADP + O-Phospho-L-homoserine (R01771, EC 2.7.1.39). Catalysed by homoserine kinase: KALB_7627.
7) O-Phospho-L-homoserine <=> L-Cystathionine. Reaction R13363. No gene is listed for this step.
8) L-Cystathionine <=> L-Homocysteine. L-Cystathionine + H2O <=> L-Homocysteine + Ammonia + Pyruvate (R01286, EC 4.4.1.13). Catalysed by cysteine-S-conjugate beta-lyase: KALB_6099.
9) L-Homocysteine <=> L-Methionine. 5-Methyltetrahydrofolate + L-Homocysteine <=> Tetrahydrofolate + L-Methionine (R00946, EC 2.1.1.13). Catalysed by 5-methyltetrahydrofolate--homocysteine methyltransferase: KALB_6033. Alternatively: 5-Methyltetrahydropteroyltri-L-glutamate + L-Homocysteine <=> Tetrahydropteroyltri-L-glutamate + L-Methionine (R04405, EC 2.1.1.14). Catalysed by 5-methyltetrahydropteroyltriglutamate--homocysteine methyltransferase: KALB_2079.

## Cobalamin biosynthesis, cobyrinate a,c-diamide => cobalamin (module M00122, complete in this genome)
1) Cob(II)yrinate a,c diamide <=> Adenosyl cobyrinate a,c diamide. 2 ATP + 2 Cob(II)yrinate a,c diamide + [Reduced NADPH---hemoprotein reductase] <=> 2 Triphosphate + 2 Adenosyl cobyrinate a,c diamide + [Oxidized NADPH---hemoprotein reductase] (R12184, EC 2.5.1.17). Catalysed by cob(I)alamin adenosyltransferase: KALB_7601; cob(I)alamin adenosyltransferase: KALB_7237.
2) Adenosyl cobyrinate a,c diamide <=> Adenosyl cobyrinate hexaamide. Adenosyl cobyrinate a,c diamide + 4 L-Glutamine + 4 ATP + 4 H2O <=> Adenosyl cobyrinate hexaamide + 4 L-Glutamate + 4 Orthophosphate + 4 ADP (R05225, EC 6.3.5.10). Catalysed by adenosylcobyric acid synthase: KALB_7274.
3) Adenosyl cobyrinate hexaamide <=> Adenosyl cobinamide. ATP + Adenosyl cobyrinate hexaamide + (R)-1-Aminopropan-2-ol <=> ADP + Orthophosphate + Adenosyl cobinamide (R07302, EC 6.3.1.10). Catalysed by adenosylcobinamide-phosphate synthase: KALB_1048.
4) Adenosyl cobinamide <=> Adenosyl cobinamide phosphate. Adenosyl cobinamide + ATP <=> Adenosyl cobinamide phosphate + ADP (R05221, EC 2.7.1.156). Catalysed by adenosylcobinamide kinase / adenosylcobinamide-phosphate guanylyltransferase: KALB_1954. Alternatively: Adenosyl cobinamide + GTP <=> Adenosyl cobinamide phosphate + GDP (R06558, EC 2.7.1.156). Catalysed by adenosylcobinamide kinase / adenosylcobinamide-phosphate guanylyltransferase: KALB_1954.
- Alternative to steps 3-4: Adenosyl cobyrinate hexaamide <=> Adenosyl cobinamide phosphate. Adenosyl cobyrinate hexaamide + D-1-Aminopropan-2-ol O-phosphate + ATP <=> Adenosyl cobinamide phosphate + ADP + Orthophosphate (R06529, EC 6.3.1.10). Catalysed by adenosylcobinamide-phosphate synthase: KALB_1048.
5) Adenosyl cobinamide phosphate <=> Adenosine-GDP-cobinamide. Adenosyl cobinamide phosphate + GTP <=> Adenosine-GDP-cobinamide + Diphosphate (R05222, EC 2.7.7.62). Catalysed by adenosylcobinamide kinase / adenosylcobinamide-phosphate guanylyltransferase: KALB_1954.
6) New starting compound: Dimethylbenzimidazole <=> N1-(5-Phospho-alpha-D-ribosyl)-5,6-dimethylbenzimidazole. Nicotinate D-ribonucleotide + Dimethylbenzimidazole <=> Nicotinate + N1-(5-Phospho-alpha-D-ribosyl)-5,6-dimethylbenzimidazole + H+ (R04148, EC 2.4.2.21). Catalysed by nicotinate-nucleotide--dimethylbenzimidazole phosphoribosyltransferase: KALB_1953.
7) N1-(5-Phospho-alpha-D-ribosyl)-5,6-dimethylbenzimidazole <=> alpha-Ribazole. N1-(5-Phospho-alpha-D-ribosyl)-5,6-dimethylbenzimidazole + H2O <=> alpha-Ribazole + Orthophosphate (R04594, EC 3.1.3.73). Catalysed by ribonuclease H / adenosylcobalamin/alpha-ribazole phosphatase: KALB_1056.
8) Adenosine-GDP-cobinamide + alpha-Ribazole <=> Cobamide coenzyme. Cobamide coenzyme + GMP <=> Adenosine-GDP-cobinamide + alpha-Ribazole (R05223, EC 2.7.8.26). Catalysed by adenosylcobinamide-GDP ribazoletransferase: KALB_1952.

## Leucine degradation, leucine => acetoacetate + acetyl-CoA (module M00036, complete in this genome)
1) L-Leucine <=> 4-Methyl-2-oxopentanoate. L-Leucine + 2-Oxoglutarate <=> 4-Methyl-2-oxopentanoate + L-Glutamate (R01090, EC 2.6.1.42). Catalysed by branched-chain amino acid aminotransferase: KALB_1950, KALB_4444, KALB_6128.
2) 4-Methyl-2-oxopentanoate + Enzyme N6-(lipoyl)lysine => [Dihydrolipoyllysine-residue (2-methylpropanoyl)transferase] S-(3-methylbutanoyl)dihydrolipoyllysine. 4-Methyl-2-oxopentanoate + Thiamin diphosphate <=> 3-Methyl-1-hydroxybutyl-ThPP + CO2 (R07601, EC 1.2.4.4). Catalysed by 2-oxoisovalerate dehydrogenase E1 component subunit alpha: KALB_3067, KALB_8691; 2-oxoisovalerate dehydrogenase E1 component subunit beta: KALB_3068, KALB_8690; 2-oxoisovalerate dehydrogenase E1 component: KALB_2837. Then: 3-Methyl-1-hydroxybutyl-ThPP + Enzyme N6-(lipoyl)lysine <=> [Dihydrolipoyllysine-residue (2-methylpropanoyl)transferase] S-(3-methylbutanoyl)dihydrolipoyllysine + Thiamin diphosphate (R07602, EC 1.2.4.4). Catalysed by 2-oxoisovalerate dehydrogenase E1 component subunit alpha: KALB_3067, KALB_8691; 2-oxoisovalerate dehydrogenase E1 component subunit beta: KALB_3068, KALB_8690; 2-oxoisovalerate dehydrogenase E1 component: KALB_2837.
3) [Dihydrolipoyllysine-residue (2-methylpropanoyl)transferase] S-(3-methylbutanoyl)dihydrolipoyllysine <=> 3-Methylbutanoyl-CoA + Enzyme N6-(dihydrolipoyl)lysine. 3-Methylbutanoyl-CoA + Enzyme N6-(dihydrolipoyl)lysine <=> CoA + [Dihydrolipoyllysine-residue (2-methylpropanoyl)transferase] S-(3-methylbutanoyl)dihydrolipoyllysine (R04097, EC 2.3.1.168). Catalysed by 2-oxoisovalerate dehydrogenase E2 component (dihydrolipoyl transacylase): KALB_3069, KALB_8689.
4) Enzyme N6-(dihydrolipoyl)lysine <=> Enzyme N6-(lipoyl)lysine. Reaction R07618 (KALB_1941), as in step 6 of module M00009.
5) From the product of step 3: 3-Methylbutanoyl-CoA <=> 3-Methylcrotonyl-CoA. 3-Methylbutanoyl-CoA + FAD <=> 3-Methylcrotonyl-CoA + FADH2 (R04095, EC 1.3.8.7). Catalysed by acyl-CoA dehydrogenase: KALB_2680, KALB_3222, KALB_3437, KALB_4402, KALB_5116, KALB_5885, KALB_6223, KALB_6224, KALB_6789.
6) 3-Methylcrotonyl-CoA <=> 3-Methylglutaconyl-CoA. ATP + 3-Methylcrotonyl-CoA + HCO3- <=> ADP + Orthophosphate + 3-Methylglutaconyl-CoA (R04138, EC 6.4.1.4). Catalysed by 3-methylcrotonyl-CoA carboxylase alpha subunit: KALB_7772; 3-methylcrotonyl-CoA carboxylase beta subunit: KALB_7773.
7) 3-Methylglutaconyl-CoA <=> (S)-3-Hydroxy-3-methylglutaryl-CoA. (S)-3-Hydroxy-3-methylglutaryl-CoA <=> 3-Methylglutaconyl-CoA + H2O (R02085, EC 4.2.1.18). Catalysed by methylglutaconyl-CoA hydratase: KALB_1672.
8) (S)-3-Hydroxy-3-methylglutaryl-CoA <=> Acetoacetate. (S)-3-Hydroxy-3-methylglutaryl-CoA <=> Acetyl-CoA + Acetoacetate (R01360, EC 4.1.3.4). Catalysed by hydroxymethylglutaryl-CoA lyase: KALB_7958.

## Gluconeogenesis, oxaloacetate => fructose-6P (module M00003, complete in this genome)
1) Oxaloacetate <=> Phosphoenolpyruvate. GTP + Oxaloacetate <=> GDP + Phosphoenolpyruvate + CO2 (R00431, EC 4.1.1.32). Catalysed by phosphoenolpyruvate carboxykinase (GTP): KALB_5455, KALB_8718. Alternatively: ITP + Oxaloacetate <=> IDP + Phosphoenolpyruvate + CO2 (R00726, EC 4.1.1.32). Catalysed by phosphoenolpyruvate carboxykinase (GTP): KALB_5455, KALB_8718.
2) Phosphoenolpyruvate <=> 2-Phospho-D-glycerate. Reaction R00658 (KALB_804), as in step 9 of module M00001.
3) 2-Phospho-D-glycerate <=> 3-Phospho-D-glycerate. Reaction R01518 (KALB_8376, KALB_2497), as in step 8 of module M00001.
4) 3-Phospho-D-glycerate <=> 3-Phospho-D-glyceroyl phosphate. Reaction R01512 (KALB_2802), as in step 7 of module M00001.
5) 3-Phospho-D-glyceroyl phosphate <=> D-Glyceraldehyde 3-phosphate. Reaction R01061 (KALB_2801, KALB_3637), as in step 6 of module M00001.
6) D-Glyceraldehyde 3-phosphate <=> Glycerone phosphate. Reaction R01015 (KALB_2803), as in step 5 of module M00001.
7) Glycerone phosphate + D-Glyceraldehyde 3-phosphate <=> D-Fructose 1,6-bisphosphate. Reaction R01068 (KALB_8605, KALB_8618, KALB_4168), as in step 4 of module M00001.
8) D-Fructose 1,6-bisphosphate <=> D-Fructose 6-phosphate. D-Fructose 1,6-bisphosphate + H2O <=> D-Fructose 6-phosphate + Orthophosphate (R00762, EC 3.1.3.11). Catalysed by fructose-1,6-bisphosphatase II: KALB_890.

## C5 isoprenoid biosynthesis, non-mevalonate pathway (module M00096, complete in this genome)
1) D-Glyceraldehyde 3-phosphate + Pyruvate <=> 1-Deoxy-D-xylulose 5-phosphate. Pyruvate + D-Glyceraldehyde 3-phosphate <=> 1-Deoxy-D-xylulose 5-phosphate + CO2 (R05636, EC 2.2.1.7). Catalysed by 1-deoxy-D-xylulose-5-phosphate synthase: KALB_4036, KALB_6826.
2) 1-Deoxy-D-xylulose 5-phosphate <=> 2-C-Methyl-D-erythritol 4-phosphate. 2-C-Methyl-D-erythritol 4-phosphate + NADP+ <=> 1-Deoxy-D-xylulose 5-phosphate + NADPH + H+ (R05688, EC 1.1.1.267). Catalysed by 1-deoxy-D-xylulose-5-phosphate reductoisomerase: KALB_7281.
3) 2-C-Methyl-D-erythritol 4-phosphate <=> 4-(Cytidine 5'-diphospho)-2-C-methyl-D-erythritol. 2-C-Methyl-D-erythritol 4-phosphate + CTP <=> 4-(Cytidine 5'-diphospho)-2-C-methyl-D-erythritol + Diphosphate (R05633, EC 2.7.7.60). Catalysed by 2-C-methyl-D-erythritol 4-phosphate cytidylyltransferase: KALB_427.
4) 4-(Cytidine 5'-diphospho)-2-C-methyl-D-erythritol <=> 2-Phospho-4-(cytidine 5'-diphospho)-2-C-methyl-D-erythritol. 4-(Cytidine 5'-diphospho)-2-C-methyl-D-erythritol + ATP <=> 2-Phospho-4-(cytidine 5'-diphospho)-2-C-methyl-D-erythritol + ADP (R05634, EC 2.7.1.148). Catalysed by 4-diphosphocytidyl-2-C-methyl-D-erythritol kinase: KALB_781.
5) 2-Phospho-4-(cytidine 5'-diphospho)-2-C-methyl-D-erythritol <=> 2-C-Methyl-D-erythritol 2,4-cyclodiphosphate. 2-Phospho-4-(cytidine 5'-diphospho)-2-C-methyl-D-erythritol <=> 2-C-Methyl-D-erythritol 2,4-cyclodiphosphate + CMP (R05637, EC 4.6.1.12). Catalysed by 2-C-methyl-D-erythritol 2,4-cyclodiphosphate synthase: KALB_426.
6) 2-C-Methyl-D-erythritol 2,4-cyclodiphosphate <=> 1-Hydroxy-2-methyl-2-butenyl 4-diphosphate. 2-C-Methyl-D-erythritol 2,4-cyclodiphosphate + 2 Reduced ferredoxin <=> 1-Hydroxy-2-methyl-2-butenyl 4-diphosphate + H2O + 2 Oxidized ferredoxin (R08689, EC 1.17.7.1). Catalysed by (E)-4-hydroxy-3-methylbut-2-enyl-diphosphate synthase: KALB_2470, KALB_7279. Alternatively: 1-Hydroxy-2-methyl-2-butenyl 4-diphosphate + H2O + Oxidized flavodoxin <=> 2-C-Methyl-D-erythritol 2,4-cyclodiphosphate + Reduced flavodoxin (R10859, EC 1.17.7.3). Catalysed by (E)-4-hydroxy-3-methylbut-2-enyl-diphosphate synthase: KALB_2470, KALB_7279.
7) 1-Hydroxy-2-methyl-2-butenyl 4-diphosphate <=> Isopentenyl diphosphate. 1-Hydroxy-2-methyl-2-butenyl 4-diphosphate + 2 Reduced ferredoxin + 2 H+ <=> Isopentenyl diphosphate + 2 Oxidized ferredoxin + H2O (R05884, EC 1.17.7.4). Catalysed by 4-hydroxy-3-methylbut-2-en-1-yl diphosphate reductase: KALB_4043, KALB_680, KALB_896.
8) Isopentenyl diphosphate <=> Dimethylallyl diphosphate (R01123, EC 5.3.3.2). Catalysed by isopentenyl-diphosphate Delta-isomerase: KALB_5146.

## Heme biosynthesis, bacteria, glutamyl-tRNA => coproporphyrin III => heme (module M00926, complete in this genome)
1) L-Glutamyl-tRNA(Glu) <=> (S)-4-Amino-5-oxopentanoate. L-Glutamyl-tRNA(Glu) + NADPH + H+ <=> (S)-4-Amino-5-oxopentanoate + tRNA(Glu) + NADP+ (R04109, EC 1.2.1.70). Catalysed by glutamyl-tRNA reductase: KALB_8349.
2) (S)-4-Amino-5-oxopentanoate <=> 5-Aminolevulinate. 5-Aminolevulinate <=> (S)-4-Amino-5-oxopentanoate (R02272, EC 5.4.3.8). Catalysed by glutamate-1-semialdehyde 2,1-aminomutase: KALB_8330, KALB_8419.
3) 5-Aminolevulinate <=> Porphobilinogen. 2 5-Aminolevulinate <=> Porphobilinogen + 2 H2O (R00036, EC 4.2.1.24). Catalysed by porphobilinogen synthase: KALB_8346.
4) Porphobilinogen <=> Hydroxymethylbilane. 4 Porphobilinogen + H2O <=> Hydroxymethylbilane + 4 Ammonia (R00084, EC 2.5.1.61). Catalysed by hydroxymethylbilane synthase: KALB_8348.
5) Hydroxymethylbilane <=> Uroporphyrinogen III. Hydroxymethylbilane <=> Uroporphyrinogen III + H2O (R03165, EC 4.2.1.75). Catalysed by uroporphyrinogen-III synthase: KALB_1014; uroporphyrinogen III methyltransferase / synthase: KALB_8347.
6) Uroporphyrinogen III <=> Coproporphyrinogen III. Uroporphyrinogen III <=> Coproporphyrinogen III + 4 CO2 (R03197, EC 4.1.1.37). Catalysed by uroporphyrinogen decarboxylase: KALB_6808.
7) Coproporphyrinogen III <=> Coproporphyrin III. Coproporphyrinogen III + 3 Oxygen <=> Coproporphyrin III + 3 Hydrogen peroxide (R04178, EC 1.3.3.15). Catalysed by protoporphyrinogen/coproporphyrinogen III oxidase: KALB_1818, KALB_6807.
8) Coproporphyrin III <=> Fe-coproporphyrin III. Fe-coproporphyrin III + 2 H+ <=> Coproporphyrin III + Fe2+ (R11329, EC 4.99.1.9). Catalysed by protoporphyrin/coproporphyrin ferrochelatase: KALB_3004.
9) Fe-coproporphyrin III <=> Heme. Fe-coproporphyrin III + 2 Hydrogen peroxide <=> Heme + 2 CO2 + 4 H2O (R11522, EC 1.3.98.5). Catalysed by hydrogen peroxide-dependent heme synthase: KALB_6806.

## Deoxyribonucleotide biosynthesis, ADP/GDP/CDP/UDP => dATP/dGTP/dCTP/dUTP (module M00053, complete in this genome)
1) ADP <=> dADP. dADP + Thioredoxin disulfide + H2O <=> Thioredoxin + ADP (R02017, EC 1.17.4.1). Catalysed by ribonucleoside-diphosphate reductase alpha chain: KALB_3284, KALB_6652; ribonucleoside-diphosphate reductase beta chain: KALB_3283, KALB_574.
2) dADP <=> dATP. ATP + dADP <=> ADP + dATP (R01137, EC 2.7.4.6). Catalysed by nucleoside-diphosphate kinase: KALB_1596, KALB_690.
3) New starting compound: GDP <=> dGDP. dGDP + Thioredoxin disulfide + H2O <=> GDP + Thioredoxin (R02019, EC 1.17.4.1). Catalysed by ribonucleoside-diphosphate reductase alpha chain: KALB_3284, KALB_6652; ribonucleoside-diphosphate reductase beta chain: KALB_3283, KALB_574.
4) dGDP <=> dGTP. ATP + dGDP <=> ADP + dGTP (R01857, EC 2.7.4.6). Catalysed by nucleoside-diphosphate kinase: KALB_1596, KALB_690.
5) New starting compound: CDP <=> dCDP. dCDP + Thioredoxin disulfide + H2O <=> Thioredoxin + CDP (R02024, EC 1.17.4.1). Catalysed by ribonucleoside-diphosphate reductase alpha chain: KALB_3284, KALB_6652; ribonucleoside-diphosphate reductase beta chain: KALB_3283, KALB_574.
6) dCDP <=> dCTP. ATP + dCDP <=> ADP + dCTP (R02326, EC 2.7.4.6). Catalysed by nucleoside-diphosphate kinase: KALB_1596, KALB_690.
7) New starting compound: UDP <=> dUDP. dUDP + Thioredoxin disulfide + H2O <=> Thioredoxin + UDP (R02018, EC 1.17.4.1). Catalysed by ribonucleoside-diphosphate reductase alpha chain: KALB_3284, KALB_6652; ribonucleoside-diphosphate reductase beta chain: KALB_3283, KALB_574.
8) dUDP <=> dUTP. ATP + dUDP <=> ADP + dUTP (R02331, EC 2.7.4.6). Catalysed by nucleoside-diphosphate kinase: KALB_1596, KALB_690.

## Siroheme biosynthesis, glutamyl-tRNA => siroheme (module M00846, complete in this genome)
1) L-Glutamyl-tRNA(Glu) <=> (S)-4-Amino-5-oxopentanoate. Reaction R04109 (KALB_8349), as in step 1 of module M00926.
2) (S)-4-Amino-5-oxopentanoate <=> 5-Aminolevulinate. Reaction R02272 (KALB_8330, KALB_8419), as in step 2 of module M00926.
3) 5-Aminolevulinate <=> Porphobilinogen. Reaction R00036 (KALB_8346), as in step 3 of module M00926.
4) Porphobilinogen <=> Hydroxymethylbilane. Reaction R00084 (KALB_8348), as in step 4 of module M00926.
5) Hydroxymethylbilane <=> Uroporphyrinogen III. Reaction R03165 (KALB_1014, KALB_8347), as in step 5 of module M00926.
